Bacterial secretion system - Acinetobacter baumannii AB030
KEGG pathway abau03070
Organism: Acinetobacter baumannii AB030 (Prokaryotes > Bacteria > other Gammaproteobacteria > Acinetobacter)
Genes are placed on KEGG's reference pathway by orthology. The organism may not use every step.
Class: Environmental Information Processing > Membrane transport

## Genes
  IX87_15895: general secretion pathway protein C [K02452]
  IX87_15900: general secretion pathway protein D [K02453]
  IX87_07555: type II secretion system protein E [K02454; EC 7.4.2.8]
  IX87_17580: general secretion pathway protein GspE [K02454; EC 7.4.2.8]
  IX87_16405: general secretion pathway protein F [K02455]
  IX87_02305: general secretion pathway protein I [K02458]
  IX87_02300: general secretion pathway protein J [K02459]
  IX87_02295: general secretion pathway protein K [K02460]
  IX87_07390: general secretion pathway protein L [K02461]
  secA (IX87_11200): preprotein translocase subunit SecA [K03070; EC 7.4.2.8]
  IX87_17140: preprotein translocase subunit SecB [K03071]
  secD (IX87_11510): preprotein translocase subunit SecD [K03072]
  IX87_15955: preprotein translocase subunit SecE [K03073]
  IX87_11515: preprotein translocase subunit SecF [K03074]
  IX87_16215: preprotein translocase subunit SecG [K03075]
  secY (IX87_12035): preprotein translocase subunit SecY [K03076]
  IX87_18285: RNA-binding protein [K03106; EC 3.6.5.4]
  IX87_21135: fused signal recognition particle receptor [K03110]
  IX87_16935: sec-independent protein translocase protein TatA [K03116]
  IX87_16930: sec-independent protein translocase protein TatB [K03117]
  IX87_16925: sec-independent protein translocase protein TatC [K03118]
  IX87_11505: preprotein translocase subunit YajC [K03210]
  IX87_14465: YidC/Oxa1 family membrane protein insertase [K03217]
  IX87_03940: type VI secretion system protein ImpL [K11891]
  IX87_03905: type VI secretion system protein ImpK [K11892]
  IX87_03965: type VI secretion system secreted protein Hcp [K11903]
  IX87_03920: type VI secretion system protein VasG [K11907]
  IX87_09595: transporter [K12340]
